PWY-7221, PWY66-409, PWY-841, PWY-7228, PWY-6125, DENOVOPURINE2-PWY, PRPP-PWY in an organism or community that the file does not name
Subsystem of Generated from BioCyc Pathway/Genome Database (bernardnguyen/RetSynth), a genome-scale metabolic model of an organism or community that the file does not name. It holds 3 reactions and 6 genes.

1. Xanthosine-5'-phosphate:ammonia ligase (AMP-forming) (GMP-SYN-NH3-RXN)
   XMP + ammonium + ATP → GMP + AMP + diphosphate + 2 H+  (CCO-CYTOSOL)
   Genes: (b2507) or (YMR217W)

2. ATP:(d)GMP phosphotransferase (GUANYL-KIN-RXN), EC 2.7.4.8
   ATP + GMP → ADP + GDP  (CCO-CYTOSOL)
   Genes: (b3648) or (YDR454C) or (AT2G41880) or (HS07104)

3. Xanthosine-5'-phosphate:L-glutamine amido-ligase (AMP-forming) (GMP-SYN-GLUT-RXN), EC 6.3.5.2
   XMP + H2O + L-glutamine + ATP → 2 H+ + L-glutamate + GMP + diphosphate + AMP  (CCO-CYTOSOL)
   Genes: (b2507) or (YMR217W)